Path2Models BMID000000141225: Butanoate metabolism
Organism: Streptococcus pyogenes serotype M3 (strain SSI-1)
18 reactions and 25 genes.
The model assigns no subsystems; reactions are grouped by the KEGG pathway of their KEGG reaction, so a group may be only a fragment of its pathway. Arrows are two-way because the pipeline did not curate directions.

1. acetyl-CoA:acetoacetyl-CoA C-acetyltransferase (thioester-hydrolysing, carboxymethyl-forming), EC 2.3.3.10, 4.1.3.5
   H(+) + CoA + (3S)-3-hydroxy-3-methylglutaryl-CoA(5-) <=> acetoacetyl-CoA(4-) + H2O + acetyl-CoA(4-)  (intracellular)
   Genes: SPs1253
   KEGG R01978

2. Acetyl-CoA:acetyl-CoA C-acetyltransferase, EC 2.3.1.16, 2.3.1.9
   CoA + acetoacetyl-CoA(4-) <=> 2 acetyl-CoA(4-)  (intracellular)
   Genes: SPs0110 or SPs0484
   KEGG R00238

3. Acetyl-CoA:formate C-acetyltransferase, EC 1.97.1.4, 2.3.1.54
   CoA + pyruvate <=> acetyl-CoA(4-) + formate  (intracellular)
   Genes: SPs0271 or SPs1747 or SPs1189 or SPs1190 or SPs1191 or SPs1192 or MetaCyc_GHDO_315_MONOMER or MetaCyc_GHDO_1813_MONOMER
   KEGG R00212

4. Butanoyl-CoA:acetate CoA-transferase, EC 2.8.3.8
   acetyl-CoA(4-) + butyrate <=> butanoyl-CoA + acetate  (intracellular)
   Genes: SPs0111 or SPs0112 or SPs0482 or SPs0483 or MetaCyc_GHDO_526_MONOMER
   KEGG R01179

5. butanal:NAD+ oxidoreductase (CoA-acylating), EC 1.2.1.10, 1.2.1.57
   H(+) + NADH(2-) + butanoyl-CoA <=> butanal + CoA + NAD(+)  (intracellular)
   Genes: SPs0037
   KEGG R01172

6. R03545, EC 1.1.1.-
   H(+) + butanal + NADPH <=> butan-1-ol + NADP(+)  (intracellular)
   KEGG R03545

7. R03544, EC 1.1.1.-
   H(+) + NADH(2-) + butanal <=> butan-1-ol + NAD(+)  (intracellular)
   KEGG R03544

8. (R)-3-Hydroxybutanoate:NAD+ oxidoreductase, EC 1.1.1.30
   (R)-3-hydroxybutanoate + NAD(+) <=> H(+) + NADH(2-) + acetoacetate  (intracellular)
   Genes: SPs0480 or SPs0481 or MetaCyc_GHDO_524_MONOMER
   KEGG R01361

9. Succinate-semialdehyde:NAD+ oxidoreductase, EC 1.2.1.16, 1.2.1.24
   2 H(+) + NADH(2-) + succinate(2-) <=> 4-oxobutanoate + H2O + NAD(+)  (intracellular)
   Genes: SPs0949
   KEGG R00713

10. (R,R)-Butane-2,3-diol:NAD+ oxidoreductase, EC 1.1.1.4
   H(+) + NADH(2-) + (R)-acetoin <=> (R,R)-butane-2,3-diol + NAD(+)  (intracellular)
   Genes: SPs1397
   KEGG R02946

11. (R)-Acetoin:NAD+ oxidoreductase, EC 1.1.1.303, 1.1.1.4, 1.1.1.5
   H(+) + NADH(2-) + butane-2,3-dione <=> (R)-acetoin + NAD(+)  (intracellular)
   Genes: SPs1397
   KEGG R02855

12. Succinate-semialdehyde:NADP+ oxidoreductase, EC 1.2.1.16, 1.2.1.79
   2 H(+) + succinate(2-) + NADPH <=> 4-oxobutanoate + H2O + NADP(+)  (intracellular)
   Genes: SPs0949 or MetaCyc_GHDO_1005_MONOMER
   KEGG R00714

13. butanal:NADP+ oxidoreductase (CoA-acylating), EC 1.2.1.10, 1.2.1.57
   H(+) + butanoyl-CoA + NADPH <=> butanal + CoA + NADP(+)  (intracellular)
   Genes: MetaCyc_GHDO_58_MONOMER
   KEGG R01173

14. 4-aminobutanoate:2-oxoglutarate aminotransferase, EC 2.6.1.19
   4-oxobutanoate + L-glutamate <=> 4-aminobutanoate + 2-oxoglutarate  (intracellular)
   KEGG R01648

15. Butanoate:CoA ligase (AMP-forming), EC 6.2.1.2, 6.2.1.30
   diphosphate(3-) + AMP + butanoyl-CoA <=> CoA + ATP + butyrate  (intracellular)
   Genes: SPs0111 or SPs0112 or SPs0482 or SPs0483
   KEGG R01176

16. pyruvate:ferredoxin 2-oxidoreductase (CoA-acetylating), EC 1.2.7.-, 1.2.7.1
   H(+) + CO(2) + reduced ferredoxin + acetyl-CoA(4-) <=> CoA + oxidized ferredoxin + pyruvate  (intracellular)
   Genes: SPs0271 or SPs1189 or SPs1190 or SPs1191 or SPs1192 or SPs1747
   KEGG R01196

17. (S)-3-Hydroxybutanoyl-CoA hydro-lyase, EC 4.2.1.-, 4.2.1.116, 4.2.1.17, 4.2.1.55
   H2O + crotonoyl-CoA(4-) <=> (S)-3-hydroxybutanoyl-CoA(4-)  (intracellular)
   KEGG R03026

18. (3R)-3-Hydroxybutanoyl-CoA hydro-lyase, EC 1.1.1.36, 4.2.1.55
   H2O + crotonoyl-CoA(4-) <=> (R)-3-hydroxybutanoyl-CoA(4-)  (intracellular)
   Genes: MetaCyc_GHDO_381_MONOMER
   KEGG R03027

Genes: SPs0110, SPs0484, SPs1253, SPs0480, SPs0481, MetaCyc_GHDO_524_MONOMER, SPs0949, MetaCyc_GHDO_1005_MONOMER, SPs0271, SPs1747, SPs1189, SPs1190, SPs1191, SPs1192, MetaCyc_GHDO_315_MONOMER, MetaCyc_GHDO_1813_MONOMER, SPs0037, SPs0111, SPs0112, SPs0482, SPs0483, MetaCyc_GHDO_526_MONOMER, SPs1397, MetaCyc_GHDO_58_MONOMER, MetaCyc_GHDO_381_MONOMER